One subsystem of AGORA 1.03 Pseudomonas alcaliphila 34, a genome-scale metabolic model of Pseudomonas alcaliphila 34: 40 reactions and 53 genes.

1. 3-hydroxyisobutyryl-CoA hydrolase, EC 3.1.2.4
   (S)-3-Hydroxyisobutyryl-CoA + H2O => 3-hydroxy-2-methylpropanoate + CoA + H+  (cytosol)
   Genes: g.25866.CDS.3549 or g.25866.CDS.3549

2. 3 hydroxyisobutyrate dehydrogenase
   3-hydroxy-2-methylpropanoate + NAD+ => 2-methyl-3-oxopropanoate + H+ + NADH  (cytosol)
   Genes: g.25866.CDS.3232 or (g.25866.CDS.3818 or g.25866.CDS.4672 or g.25866.CDS.3533 or g.25866.CDS.2540) or g.25866.CDS.3232

3. methylmalonate-semialdehyde dehydrogenase, EC 1.2.1.27
   2-methyl-3-oxopropanoate + CoA + NAD+ => CO2 + NADH + Propanoyl-CoA  (cytosol)
   Genes: g.25866.CDS.501 or g.25866.CDS.3106

4. dihydroxy-acid dehydratase (2,3-dihydroxy-3-methylbutanoate), EC 4.2.1.9
   (R)-2,3-Dihydroxy-3-methylbutanoate => 3-methyl-2-oxobutanoate + H2O  (cytosol)
   Genes: 1248438.3.peg.1231

5. 3-methyl-2-oxobutanoate synthase
   3-Carboxy-3-hydroxy-4-methylpentanoate + CoA + H+ <=> 3-methyl-2-oxobutanoate + Acetyl-CoA + H2O  (cytosol)
   Genes: 1248438.3.peg.424

6. Valine dehydrogenase (NAD+)
   H2O + NAD+ + L-valine <=> 3-methyl-2-oxobutanoate + H+ + NADH + Ammonium  (cytosol)
   Genes: g.25866.CDS.4308 or g.25866.CDS.605

7. 2-oxoisovalerate dehydrogenase (acylating; 3-methyl-2-oxobutanoate), EC 1.2.1.25
   3-methyl-2-oxobutanoate + CoA + NAD+ => CO2 + isobutyryl-CoA(4-) + NADH  (cytosol)

8. acyl-CoA dehydrogenase (Isobutiryl-CoA), EC 1.3.99.2
   2 isobutyryl-CoA(4-) + O2 => 2 2-Methylprop-2-enoyl-CoA + 2 H2O  (cytosol)
   Genes: g.25866.CDS.3855 or g.25866.CDS.2603

9. 2-Methylpropanoyl-coa[c]:(acceptor) 2,3-oxidoreductase
   FAD + isobutyryl-CoA(4-) <=> 2-Methylprop-2-enoyl-CoA + FADH2  (cytosol)
   Genes: g.25866.CDS.4891 or g.25866.CDS.505 or g.25866.CDS.4787

10. Valine Transaminase, EC 2.6.1.42, 2.6.1.6
   2-Oxoglutarate + L-valine <=> 3-methyl-2-oxobutanoate + L-glutamate(1-)  (cytosol)
   Genes: 1248438.3.peg.4135

11. Valine-pyruvate aminotransferase, reversible, EC 2.6.1.66
   pyruvate + L-valine <=> 3-methyl-2-oxobutanoate + L-alanine  (cytosol)
   Genes: 1248438.3.peg.569

12. Isoleucine Transaminase, EC 2.6.1.42
   2-Oxoglutarate + L-isoleucine <=> 3-methyl-2-oxopentanoate + L-glutamate(1-)  (cytosol)
   Genes: 1248438.3.peg.4135

13. ile-L[c]:nad[c]+ oxidoreductase(deaminating)
   H2O + L-isoleucine + NAD+ <=> 3-methyl-2-oxopentanoate + H+ + NADH + Ammonium  (cytosol)
   Genes: 1248438.3.peg.229 or 1248438.3.peg.4674

14. 2-oxoisovalerate dehydrogenase (acylating; 3-methyl-2-oxopentanoate), EC 1.2.1, 1.2.1.25
   3-methyl-2-oxopentanoate + CoA + NAD+ => 2-methylbutanoyl-CoA(4-) + CO2 + NADH  (cytosol)

15. (S)-2-methylbutanoyl-coa[c]:acceptor 2,3-oxidoreductase
   2-methylbutanoyl-CoA(4-) + FAD <=> 2-methylcrotonoyl-CoA(4-) + FADH2  (cytosol)
   Genes: g.25866.CDS.505 or g.25866.CDS.4891 or g.25866.CDS.4787

16. (S)-2-methylbutanoyl-CoA:oxygen 2,3-oxidoreductase, EC 1.3.99.2
   2 2-methylbutanoyl-CoA(4-) + O2 => 2 2-methylcrotonoyl-CoA(4-) + 2 H2O  (cytosol)
   Genes: (g.25866.CDS.2086 or g.25866.CDS.4018 or g.25866.CDS.4795 or g.25866.CDS.4121) or (g.25866.CDS.3855 or g.25866.CDS.2603)

17. Leucine Transaminase, EC 2.6.1.42, 2.6.1.6, 2.6.1.67
   2-Oxoglutarate + L-leucine <=> 4-methyl-2-oxopentanoate + L-glutamate(1-)  (cytosol)
   Genes: 1248438.3.peg.4135

18. L-leucine:NAD+ oxidoreductase(deaminating), EC 1.4.1.9
   H2O + L-leucine + NAD+ <=> 4-methyl-2-oxopentanoate + H+ + NADH + Ammonium  (cytosol)
   Genes: 1248438.3.peg.229 or 1248438.3.peg.4674

19. 2-oxoisovalerate dehydrogenase (acylating; 4-methyl-2-oxopentaoate), EC 1.2.1, 1.2.1.25
   4-methyl-2-oxopentanoate + CoA + NAD+ <=> CO2 + Isovaleryl-CoA + NADH  (cytosol)

20. 3-Methylbutanoyl-CoA:(acceptor) 2,3-oxidoreductase
   FAD + Isovaleryl-CoA <=> 3-methylbut-2-enoyl-CoA(4-) + FADH2  (cytosol)
   Genes: g.25866.CDS.2574 or g.25866.CDS.2009 or g.25866.CDS.2130

21. Methylcrotonyl-CoA carboxylase
   3-methylbut-2-enoyl-CoA(4-) + ATP + Bicarbonate <=> trans-3-methylglutaconyl-CoA(5-) + ADP + H+ + phosphate  (cytosol)
   Genes: (g.25866.CDS.2570 or g.25866.CDS.2308) or (unknown gene and (g.25866.CDS.2022 or g.25866.CDS.2901))

22. (S)-3-Hydroxy-3-methylglutaryl-CoA hydro-lyase
   Hydroxymethylglutaryl-CoA <=> trans-3-methylglutaconyl-CoA(5-) + H2O  (cytosol)
   Genes: (g.25866.CDS.2695 or g.25866.CDS.2694) or (g.25866.CDS.2694 or g.25866.CDS.2695)

23. 3-isopropylmalate dehydrogenase (EC 1.1.1.85)
   3-Carboxy-2-hydroxy-4-methylpentanoate + NAD+ <=> 3-Carboxy-4-methyl-2-oxopentanoate + H+ + NADH  (cytosol)
   Genes: 1248438.3.peg.2757

24. 2-Oxo-4-methyl-3-carboxypentanoate decarboxylation, EC 1.1.1.85
   3-Carboxy-4-methyl-2-oxopentanoate + H+ => 4-methyl-2-oxopentanoate + CO2  (cytosol)
   Genes: g.25866.CDS.2065

25. 3-isopropylmalate dehydratase, EC 4.2.1.33
   3-Carboxy-2-hydroxy-4-methylpentanoate <=> 2-Isopropylmaleate + H2O  (cytosol)
   Genes: 1248438.3.peg.2758 or 1248438.3.peg.2759

26. 2-isopropylmalate hydratase, EC 4.2.1.33
   2-Isopropylmaleate + H2O <=> 3-Carboxy-3-hydroxy-4-methylpentanoate  (cytosol)
   Genes: g.25866.CDS.2151 or g.25866.CDS.2327 or (g.25866.CDS.2327 and g.25866.CDS.2151)

27. ketol-acid reductoisomerase (2,3-dihydroxy-3-methylbutanoate), EC 1.1.1.383, 1.1.1.86
   (R)-2,3-Dihydroxy-3-methylbutanoate + NADP+ <=> (S)-2-Acetolactate + H+ + NADPH  (cytosol)
   Genes: 1248438.3.peg.549

28. 2-Acetolactate pyruvate-lyase (carboxylating), EC 2.2.1.6
   (S)-2-Acetolactate + Thiamine diphosphate <=> Hydroxy ethyl Thiamin diphosphate + pyruvate  (cytosol)
   Genes: 1248438.3.peg.551 or 1248438.3.peg.552

29. (S)-2-Aceto-2-hydroxybutanoate pyruvate-lyase (carboxylating)
   2-Oxobutanoate + Hydroxy ethyl Thiamin diphosphate <=> (S)-2-Aceto-2-hydroxybutanoate + Thiamine diphosphate  (cytosol)
   Genes: 1248438.3.peg.551 or 1248438.3.peg.552

30. (S)-2-Aceto-2-hydroxybutanoate isomerase
   (S)-2-Aceto-2-hydroxybutanoate <=> (R)-3-Hydroxy-3-methyl-2-oxopentanoate  (cytosol)
   Genes: g.25866.CDS.161 or g.25866.CDS.161

31. (R)-2,3-Dihydroxy-3-methylpentanoate:NADP+ oxidoreductase
   (R)-2,3-Dihydroxy-3-methylpentanoate + NADP+ <=> (R)-3-Hydroxy-3-methyl-2-oxopentanoate + H+ + NADPH  (cytosol)
   Genes: g.25866.CDS.161 or g.25866.CDS.161

32. ketol-acid reductoisomerase (2-Acetolactate), EC 1.1.1.86
   (S)-2-Aceto-2-hydroxybutanoate + H+ + NADPH <=> (R)-2,3-Dihydroxy-3-methylpentanoate + NADP+  (cytosol)
   Genes: 1248438.3.peg.549

33. Dihydroxy-acid dehydratase (2,3-dihydroxy-3-methylpentanoate), EC 4.2.1.9
   (R)-2,3-Dihydroxy-3-methylpentanoate => 3-methyl-2-oxopentanoate + H2O  (cytosol)
   Genes: 1248438.3.peg.1231

34. pyruvatethiamin diphosphate acetaldehydetransferase
   H+ + pyruvate + Thiamine diphosphate => CO2 + Hydroxy ethyl Thiamin diphosphate  (cytosol)
   Genes: 1248438.3.peg.551 or 1248438.3.peg.552

35. Lipoamide synthase
   S-Acetyldihydrolipoamide + Thiamine diphosphate => Hydroxy ethyl Thiamin diphosphate + lipoamide  (cytosol)
   Genes: g.25866.CDS.4303

36. (S)-2-Acetolactate isomerase
   (S)-2-Acetolactate <=> 2-Oxo-3-hydroxyisovalerate  (cytosol)
   Genes: g.25866.CDS.161

37. ketol-acid reductoisomerase (2,3-dihydroxy-3-methylbutanoate)
   (R)-2,3-Dihydroxy-3-methylbutanoate + NADP+ <=> 2-Oxo-3-hydroxyisovalerate + H+ + NADPH  (cytosol)
   Genes: 1248438.3.peg.549

38. 2-Methylacetyl-CoA thiolase, EC 2.3.1.16, 2.3.1.9
   2-methylacetoacetyl-CoA(4-) + CoA => Acetyl-CoA + Propanoyl-CoA  (cytosol)
   Genes: g.25866.CDS.4710 or g.25866.CDS.585 or g.25866.CDS.513 or g.25866.CDS.2521 or g.25866.CDS.3949

39. methylmalonate-semialdehyde dehydrogenase (malonic semialdehyde), EC 1.2.1, 1.2.1.18, 1.2.1.27
   CoA + 3-oxopropanoate + NAD+ => Acetyl-CoA + CO2 + NADH  (cytosol)
   Genes: (g.25866.CDS.501 or g.25866.CDS.3106) or (g.25866.CDS.3529 or g.25866.CDS.3334)

40. 3-oxoacid CoA-transferase (Succinyl-CoA: acetoacetate), EC 2.8.3.5
   acetoacetate + Succinyl-CoA => Acetoacetyl-CoA + Succinate  (cytosol)
   Genes: g.25866.CDS.3480

Genes: g.25866.CDS.161, g.25866.CDS.505, g.25866.CDS.4891, g.25866.CDS.4787, g.25866.CDS.3549, 1248438.3.peg.424, 1248438.3.peg.551, 1248438.3.peg.552, g.25866.CDS.2086, g.25866.CDS.4018, g.25866.CDS.4795, g.25866.CDS.4121, g.25866.CDS.3855, g.25866.CDS.2603, g.25866.CDS.2574, g.25866.CDS.2009, g.25866.CDS.2130, 1248438.3.peg.1231, g.25866.CDS.3232, g.25866.CDS.3818, g.25866.CDS.4672, g.25866.CDS.3533, g.25866.CDS.2540, 1248438.3.peg.4135, 1248438.3.peg.2757, 1248438.3.peg.2758, 1248438.3.peg.2759, g.25866.CDS.2151, g.25866.CDS.2327, 1248438.3.peg.549, 1248438.3.peg.229, 1248438.3.peg.4674, g.25866.CDS.4303, g.25866.CDS.4308, g.25866.CDS.605, g.25866.CDS.4710, g.25866.CDS.585, g.25866.CDS.513, g.25866.CDS.2521, g.25866.CDS.3949, g.25866.CDS.2570, g.25866.CDS.2308, g.25866.CDS.2022, g.25866.CDS.2901, g.25866.CDS.2695, g.25866.CDS.2694, g.25866.CDS.501, g.25866.CDS.3106, g.25866.CDS.3529, g.25866.CDS.3334, g.25866.CDS.3480, g.25866.CDS.2065, 1248438.3.peg.569

Subsystem: Valine, leucine, and isoleucine metabolism